AGORA2 Bacteroides intestinalis KLE1704: Phenylalanine metabolism
Organism: Bacteroides intestinalis KLE1704
12 reactions and 12 genes.

reaction | equation | compartment | EC | gene rule | PMID
3-deoxy-D-arabino-heptulosonate 7-phosphate synthetase | D-Erythrose 4-phosphate + H2O + Phosphoenolpyruvate → 2-Dehydro-3-deoxy-D-arabino-heptonate 7-phosphate + phosphate | cytosol | 4.1.2.15 | unknown genes and (Bacteroides_intestinalis_KLE1704__.RAST.CDS.243 or Bacteroides_intestinalis_KLE1704__.RAST.CDS.681) | -
3-dehydroquinate synthase | 2-Dehydro-3-deoxy-D-arabino-heptonate 7-phosphate → 3-Dehydroquinate + phosphate | cytosol | 4.2.3.4 | Bacteroides_intestinalis_KLE1704__.RAST.CDS.2618 | -
3-dehydroquinate dehydratase, irreversible | 3-Dehydroquinate → 3-Dehydroshikimate + H2O | cytosol | 4.2.1.10 | Bacteroides_intestinalis_KLE1704__.RAST.CDS.1753 | -
shikimate dehydrogenase | 3-Dehydroshikimate + H+ + NADPH ⇌ NADP+ + Shikimate | cytosol | 1.1.1.25 | Bacteroides_intestinalis_KLE1704__.RAST.CDS.2371 | -
shikimate kinase | ATP + Shikimate → ADP + H+ + Shikimate 5-phosphate | cytosol | 2.7.1.71 | Bacteroides_intestinalis_KLE1704__.RAST.CDS.4694 | -
3-phosphoshikimate 1-carboxyvinyltransferase | Phosphoenolpyruvate + Shikimate 5-phosphate ⇌ 5-O-(1-Carboxyvinyl)-3-phosphoshikimate + phosphate | cytosol | 2.5.1.19 | Bacteroides_intestinalis_KLE1704__.RAST.CDS.1230 | -
chorismate synthase | 5-O-(1-Carboxyvinyl)-3-phosphoshikimate → chorismate + phosphate | cytosol | 4.2.3.5 | Bacteroides_intestinalis_KLE1704__.RAST.CDS.5114 | -
chorismate mutase | chorismate → Prephenate | cytosol | 5.4.99.5 | - | -
L-arogenate:2-oxoglutarate aminotransferase | L-Arogenate + Oxaloacetate ⇌ L-aspartate + Prephenate | cytosol | 2.6.1.57 | Bacteroides_intestinalis_KLE1704__.RAST.CDS.682 | -
prephenate dehydratase | H+ + Prephenate → CO2 + H2O + keto-phenylpyruvate | cytosol | 4.2.1.51 | Bacteroides_intestinalis_KLE1704__.RAST.CDS.683 | -
Phenylalanine Transaminase | 2-Oxoglutarate + L-phenylalanine ⇌ L-glutamate + keto-phenylpyruvate | cytosol | 2.6.1.1, 2.6.1.42, 2.6.1.5, 2.6.1.57, 2.6.1.58, 2.6.1.9 | Bacteroides_intestinalis_KLE1704__.RAST.CDS.682 or (unknown gene and Bacteroides_intestinalis_KLE1704__.RAST.CDS.907) | -
4-hydroxy-2-oxopentanoate aldolase | 4-Hydroxy-2-oxopentanoate → Acetaldehyde + Pyruvate | cytosol | 4.1.3.39 | Bacteroides_intestinalis_KLE1704__.RAST.CDS.2129 | -